Biosynthesis of cofactors - Shouchella hunanensis (part 2 of 2)
KEGG pathway shua01240
Organism: Shouchella hunanensis (Prokaryotes > Bacteria > Bacilli > Shouchella)
The steps and any description are KEGG's general ones. This genome's genes are matched to them by orthology.

[Pimeloyl-ACP biosynthesis, BioC-BioH pathway, malonyl-ACP => pimeloyl-ACP (module M00572, partly present)]
Step 7: 3-Ketopimeloyl-[acp] methyl ester => 3-Hydroxypimeloyl-[acp] methyl ester. 3-Ketopimeloyl-[acp] methyl ester + NADPH + H+ <=> 3-Hydroxypimeloyl-[acp] methyl ester + NADP+ (R10120, EC 1.1.1.100). Catalysed by 3-oxoacyl-[acyl-carrier protein] reductase: PQ477_01690, PQ477_09925, PQ477_11975, PQ477_13825, PQ477_18395, PQ477_19840, fabG.
Step 8: 3-Hydroxypimeloyl-[acp] methyl ester => Enoylpimeloyl-[acp] methyl ester. 3-Hydroxypimeloyl-[acp] methyl ester <=> Enoylpimeloyl-[acp] methyl ester + H2O (R10121, EC 4.2.1.59). Catalysed by 3-hydroxyacyl-[acyl-carrier-protein] dehydratase: fabZ.
Step 9: Enoylpimeloyl-[acp] methyl ester => Pimeloyl-[acyl-carrier protein] methyl ester. Enoylpimeloyl-[acp] methyl ester + NADPH + H+ <=> Pimeloyl-[acyl-carrier protein] methyl ester + NADP+ (R10122, EC 1.3.1.10). Catalysed by enoyl-[acyl-carrier protein] reductase I: fabI.
Step 10: Pimeloyl-[acyl-carrier protein] methyl ester => Pimeloyl-[acyl-carrier protein]. Reaction R09725. No gene is listed for this step.

[Thiamine biosynthesis, prokaryotes, AIR (+ DXP/glycine) => TMP/TPP (module M00895, partly present)]
Step 1: Sulfur-carrier protein => Adenylyl-[sulfur-carrier protein]. Reaction R07459. No gene is listed for this step.
Step 2: Adenylyl-[sulfur-carrier protein] => Thiocarboxy-[sulfur-carrier protein]. [Enzyme]-S-sulfanylcysteine + Adenylyl-[sulfur-carrier protein] + Reduced acceptor <=> AMP + Thiocarboxy-[sulfur-carrier protein] + [Enzyme]-cysteine + Acceptor (R07461, EC 2.8.1.4). Catalysed by tRNA uracil 4-sulfurtransferase: thiI (PQ477_01765).
Step 3: New starting compound: Glycine => Iminoglycine. Glycine + Oxygen <=> Iminoglycine + Hydrogen peroxide (R07463, EC 1.4.3.19). Catalysed by glycine oxidase: thiO (PQ477_16565).
Step 4: 1-Deoxy-D-xylulose 5-phosphate + Iminoglycine + Thiocarboxy-[sulfur-carrier protein] => 2-[(2R,5Z)-2-Carboxy-4-methylthiazol-5(2H)-ylidene]ethyl phosphate. 1-Deoxy-D-xylulose 5-phosphate + Iminoglycine + Thiocarboxy-[sulfur-carrier protein] <=> 2-[(2R,5Z)-2-Carboxy-4-methylthiazol-5(2H)-ylidene]ethyl phosphate + Sulfur-carrier protein + 2 H2O (R10247, EC 2.8.1.10). Catalysed by thiazole synthase: PQ477_16560.
Step 5: 2-[(2R,5Z)-2-Carboxy-4-methylthiazol-5(2H)-ylidene]ethyl phosphate => 2-(2-Carboxy-4-methylthiazol-5-yl)ethyl phosphate. Reaction R09977. No gene is listed for this step.
Step 6: New starting compound: Aminoimidazole ribotide => 4-Amino-2-methyl-5-(phosphooxymethyl)pyrimidine. Aminoimidazole ribotide + S-Adenosyl-L-methionine <=> 4-Amino-2-methyl-5-(phosphooxymethyl)pyrimidine + 5'-Deoxyadenosine + L-Methionine + Formate + CO (R03472, EC 4.1.99.17). Catalysed by phosphomethylpyrimidine synthase: thiC (PQ477_17810).
Step 7: 4-Amino-2-methyl-5-(phosphooxymethyl)pyrimidine => 4-Amino-5-hydroxymethyl-2-methylpyrimidine diphosphate. ATP + 4-Amino-2-methyl-5-(phosphooxymethyl)pyrimidine <=> ADP + 4-Amino-5-hydroxymethyl-2-methylpyrimidine diphosphate (R04509, EC 2.7.4.7). Catalysed by hydroxymethylpyrimidine/phosphomethylpyrimidine kinase: thiD (PQ477_15985), thiD (PQ477_16570).
Step 8: 4-Amino-5-hydroxymethyl-2-methylpyrimidine diphosphate + 2-(2-Carboxy-4-methylthiazol-5-yl)ethyl phosphate => Thiamin monophosphate. 4-Amino-5-hydroxymethyl-2-methylpyrimidine diphosphate + 2-(2-Carboxy-4-methylthiazol-5-yl)ethyl phosphate <=> Thiamin monophosphate + Diphosphate + CO2 (R10712, EC 2.5.1.3). Catalysed by thiamine-phosphate pyrophosphorylase: thiE (PQ477_16550).
Step 9: Thiamin monophosphate => Thiamin diphosphate. ATP + Thiamin monophosphate <=> ADP + Thiamin diphosphate (R00617, EC 2.7.4.16). Catalysed by thiamine-monophosphate kinase: thiL (PQ477_03530).

[De novo pyrimidine biosynthesis, glutamine (+ PRPP) => UMP (module M00051, partly present)]
Step 1: L-Glutamine => Carbamoyl phosphate. 2 ATP + L-Glutamine + HCO3- + H2O <=> 2 ADP + Orthophosphate + L-Glutamate + Carbamoyl phosphate (R00575, EC 6.3.5.5). Catalysed by carbamoyl-phosphate synthase large subunit: PQ477_00795, carB (PQ477_20470); carbamoyl-phosphate synthase small subunit: PQ477_00800, PQ477_20475.
Step 2: Carbamoyl phosphate => N-Carbamoyl-L-aspartate. Carbamoyl phosphate + L-Aspartate <=> Orthophosphate + N-Carbamoyl-L-aspartate (R01397, EC 2.1.3.2). Catalysed by aspartate carbamoyltransferase catalytic subunit: PQ477_20485.
Step 3: N-Carbamoyl-L-aspartate => (S)-Dihydroorotate. (S)-Dihydroorotate + H2O <=> N-Carbamoyl-L-aspartate (R01993, EC 3.5.2.3). Catalysed by dihydroorotase: PQ477_18070, PQ477_20480.
Step 4: (S)-Dihydroorotate => Orotate. (S)-Dihydroorotate + NAD+ <=> Orotate + H+ + NADH (R01869, EC 1.3.1.14). Catalysed by dihydroorotate dehydrogenase electron transfer subunit: PQ477_20465; dihydroorotate dehydrogenase (NAD+) catalytic subunit: PQ477_20460.
Step 5: Orotate + 5-Phospho-alpha-D-ribose 1-diphosphate => Orotidine 5'-phosphate. Orotidine 5'-phosphate + Diphosphate <=> Orotate + 5-Phospho-alpha-D-ribose 1-diphosphate (R01870, EC 2.4.2.10). Catalysed by orotate phosphoribosyltransferase: pyrE (PQ477_20450).
Step 6: Orotidine 5'-phosphate => UMP. Orotidine 5'-phosphate <=> UMP + CO2 (R00965, EC 4.1.1.23). Catalysed by orotidine-5'-phosphate decarboxylase: pyrF (PQ477_20455).

[NAD biosynthesis, tryptophan => quinolinate => NAD (module M00912, partly present)]
Step 1: L-Tryptophan => L-Formylkynurenine. L-Tryptophan + Oxygen <=> L-Formylkynurenine (R00678, EC 1.13.11.11). Catalysed by tryptophan 2,3-dioxygenase: kynA (PQ477_17310).
Step 2: L-Formylkynurenine => L-Kynurenine. L-Formylkynurenine + H2O <=> Formate + L-Kynurenine (R01959, EC 3.5.1.9). Catalysed by arylformamidase: kynB (PQ477_17315).
Step 3: L-Kynurenine => 3-Hydroxy-L-kynurenine. Reaction R01960. No gene is listed for this step.
Step 4: 3-Hydroxy-L-kynurenine => 3-Hydroxyanthranilate. 3-Hydroxy-L-kynurenine + H2O <=> 3-Hydroxyanthranilate + L-Alanine (R02668, EC 3.7.1.3). Catalysed by kynureninase: kynU (PQ477_17320).
Step 5: 3-Hydroxyanthranilate => 2-Amino-3-carboxymuconate semialdehyde. Reaction R02665. No gene is listed for this step.
Step 6: 2-Amino-3-carboxymuconate semialdehyde => Quinolinate. Quinolinate + H2O <=> 2-Amino-3-carboxymuconate semialdehyde (R04293). Non-enzymatic.
Step 7: Quinolinate => Nicotinate D-ribonucleotide. Reaction R03348 (nadC), as in step 3 of module M00115.
Step 8: Nicotinate D-ribonucleotide => Deamino-NAD+. Reaction R03005 (PQ477_16065), as in step 4 of module M00115.
Step 9: Deamino-NAD+ => NAD+. Reaction R00189 (nadE), as in step 5 of module M00115.

[Menaquinone biosynthesis, futalosine pathway (module M00930, partly present)]
Step 1: Chorismate => 3-[(1-Carboxyvinyl)oxy]benzoate. Reaction R10666. No gene is listed for this step.
Step 2: 3-[(1-Carboxyvinyl)oxy]benzoate => 6-Amino-6-deoxyfutalosine. S-Adenosyl-L-methionine + 3-[(1-Carboxyvinyl)oxy]benzoate + H2O <=> 6-Amino-6-deoxyfutalosine + L-Methionine + HCO3- (R10667, EC 2.5.1.120). Catalysed by aminodeoxyfutalosine synthase: mqnE (PQ477_02340).
Step 3: 6-Amino-6-deoxyfutalosine => Futalosine. Reaction R10695. No gene is listed for this step.
Step 4: Futalosine => Dehypoxanthine futalosine. Futalosine + H2O <=> Dehypoxanthine futalosine + Hypoxanthine (R08587, EC 3.2.2.26). Catalysed by futalosine hydrolase: PQ477_13385.
Step 5: Dehypoxanthine futalosine => Cyclic dehypoxanthine futalosine. Dehypoxanthine futalosine + S-Adenosyl-L-methionine <=> Cyclic dehypoxanthine futalosine + 5'-Deoxyadenosine + L-Methionine (R08588, EC 1.21.98.1). Catalysed by cyclic dehypoxanthinyl futalosine synthase: mqnC (PQ477_01515).
Step 6: Cyclic dehypoxanthine futalosine => 1,4-Dihydroxy-6-naphthoate. Cyclic dehypoxanthine futalosine <=> 1,4-Dihydroxy-6-naphthoate + Glycerone (R08589, EC 4.1.99.29). Catalysed by 5,8-dihydroxy-2-naphthoate synthase: PQ477_13390.

[C1-unit interconversion, prokaryotes (module M00140, partly present)]
Step 1: Tetrahydrofolate => 5,10-Methylenetetrahydrofolate. 5,10-Methylenetetrahydrofolate + Glycine + H2O <=> Tetrahydrofolate + L-Serine (R00945, EC 2.1.2.1). Catalysed by glycine hydroxymethyltransferase: PQ477_06255.
Step 2: 5,10-Methylenetetrahydrofolate <=> 5,10-Methenyltetrahydrofolate. 5,10-Methylenetetrahydrofolate + NADP+ <=> 5,10-Methenyltetrahydrofolate + NADPH (R01220, EC 1.5.1.5). Catalysed by methylenetetrahydrofolate dehydrogenase (NADP+) / methenyltetrahydrofolate cyclohydrolase: PQ477_12740.
Step 3: 5,10-Methenyltetrahydrofolate <=> 10-Formyltetrahydrofolate. 5,10-Methenyltetrahydrofolate + H2O <=> 10-Formyltetrahydrofolate + H+ (R01655, EC 3.5.4.9). Catalysed by methylenetetrahydrofolate dehydrogenase (NADP+) / methenyltetrahydrofolate cyclohydrolase: PQ477_12740.
Step 4: 10-Formyltetrahydrofolate => Tetrahydrofolate. Reaction R00943. No gene is listed for this step.

[Further reactions]
* 1,4-Dihydroxy-2-naphthoyl-CoA => 1,4-Dihydroxy-2-naphthoate. 1,4-Dihydroxy-2-naphthoyl-CoA + H2O <=> 1,4-Dihydroxy-2-naphthoate + CoA (R07262, EC 3.1.2.28). Catalysed by 1,4-dihydroxy-2-naphthoyl-CoA hydrolase: PQ477_12890.
* 1,4-Dihydroxy-2-naphthoate + all-trans-Polyprenyl diphosphate => Demethylmenaquinol. all-trans-Polyprenyl diphosphate + 1,4-Dihydroxy-2-naphthoate <=> Demethylmenaquinol + Diphosphate + CO2 (R10757, EC 2.5.1.74). Catalysed by 1,4-dihydroxy-2-naphthoate polyprenyltransferase: PQ477_14830.
* Demethylmenaquinol => Menaquinol. Demethylmenaquinol + S-Adenosyl-L-methionine <=> Menaquinol + S-Adenosyl-L-homocysteine (R09736, EC 2.1.1.163). Catalysed by demethylmenaquinone methyltransferase / 2-methoxy-6-polyprenyl-1,4-benzoquinol methylase: PQ477_19050.
* 4-Hydroxybenzoate + all-trans-Polyprenyl diphosphate => 4-Hydroxy-3-polyprenylbenzoate. all-trans-Polyprenyl diphosphate + 4-Hydroxybenzoate <=> 4-Hydroxy-3-polyprenylbenzoate + Diphosphate (R05000, EC 2.5.1.39). Catalysed by 4-hydroxybenzoate polyprenyltransferase: ubiA (PQ477_19045).
* 4-Hydroxy-3-polyprenylbenzoate => 2-Polyprenylphenol. 2-Polyprenylphenol + CO2 <=> 4-Hydroxy-3-polyprenylbenzoate (R04985, EC 4.1.1.98). Catalysed by 4-hydroxy-3-polyprenylbenzoate decarboxylase: PQ477_07205; flavin prenyltransferase: PQ477_02660.
* 2-Methoxy-6-all-trans-polyprenyl-1,4-benzoquinol => 5-Methoxy-2-methyl-3-(all-trans-polyprenyl)benzene-1,4-diol. S-Adenosyl-L-methionine + 2-Methoxy-6-all-trans-polyprenyl-1,4-benzoquinol <=> S-Adenosyl-L-homocysteine + 5-Methoxy-2-methyl-3-(all-trans-polyprenyl)benzene-1,4-diol (R09737, EC 2.1.1.201). Catalysed by demethylmenaquinone methyltransferase / 2-methoxy-6-polyprenyl-1,4-benzoquinol methylase: PQ477_19050.
* Cob(II)yrinate a,c diamide => Adenosyl cobyrinate a,c diamide. 2 ATP + 2 Cob(II)yrinate a,c diamide + [Reduced NADPH---hemoprotein reductase] <=> 2 Triphosphate + 2 Adenosyl cobyrinate a,c diamide + [Oxidized NADPH---hemoprotein reductase] (R12184, EC 2.5.1.17). Catalysed by cob(I)alamin adenosyltransferase: PQ477_19255.
* D-Fructose 6-phosphate => D-Mannose 6-phosphate. D-Mannose 6-phosphate <=> D-Fructose 6-phosphate (R00772, EC 5.3.1.8). Catalysed by mannose-6-phosphate isomerase: manA (PQ477_13095).
* D-Glucose 1-phosphate => UDP-glucose. UTP + D-Glucose 1-phosphate <=> Diphosphate + UDP-glucose (R00289, EC 2.7.7.9). Catalysed by UTP--glucose-1-phosphate uridylyltransferase: galU (PQ477_05105), galU (PQ477_05420).
* UDP-glucose => UDP-glucuronate. UDP-glucose + H2O + 2 NAD+ <=> UDP-glucuronate + 2 NADH + 2 H+ (R00286, EC 1.1.1.22). Catalysed by UDPglucose 6-dehydrogenase: PQ477_05375, PQ477_07155.
* beta-D-Glucuronoside => D-Glucuronate. H2O + beta-D-Glucuronoside <=> D-Glucuronate + Alcohol (R01478, EC 3.2.1.31). Catalysed by beta-glucuronidase: PQ477_10000.
* 2-Oxo-3-hydroxy-4-phosphobutanoate <=> O-Phospho-4-hydroxy-L-threonine. O-Phospho-4-hydroxy-L-threonine + 2-Oxoglutarate <=> 2-Oxo-3-hydroxy-4-phosphobutanoate + L-Glutamate (R05085, EC 2.6.1.52). Catalysed by phosphoserine aminotransferase: serC (PQ477_15205).
* Thiamin monophosphate => Thiamine. Thiamin monophosphate + H2O <=> Thiamine + Orthophosphate (R02135, EC 3.1.3.1). Catalysed by alkaline phosphatase: PQ477_06690.
* 3-Aminopropanal => beta-Alanine. 3-Aminopropanal + NAD+ + H2O <=> beta-Alanine + NADH + H+ (R00904, EC 1.2.1.3). Catalysed by aldehyde dehydrogenase (NAD+): PQ477_07070, PQ477_14315.
* [Lipoyl-carrier protein E2]-N6-octanoyl-L-lysine => Enzyme N6-(dihydrolipoyl)lysine. [Lipoyl-carrier protein E2]-N6-octanoyl-L-lysine + [Fe-S] cluster scaffold protein carrying a [4Fe-4S]2+ cluster + 2 S-Adenosyl-L-methionine + 2 Reduced [2Fe-2S] ferredoxin + 8 H+ <=> Enzyme N6-(dihydrolipoyl)lysine + [Fe-S] cluster scaffold protein + 2 Hydrogen sulfide + 4 Fe2+ + 2 L-Methionine + 2 5'-Deoxyadenosine + 2 Oxidized [2Fe-2S] ferredoxin (R12423, EC 2.8.1.8). Catalysed by lipoyl synthase: lipA.
* D-Ribose 5-phosphate + D-Glyceraldehyde 3-phosphate + L-Glutamine => Pyridoxal phosphate. D-Ribose 5-phosphate + D-Glyceraldehyde 3-phosphate + L-Glutamine <=> Pyridoxal phosphate + L-Glutamate + 3 H2O + Orthophosphate (R10089, EC 4.3.3.6). Catalysed by pyridoxal 5'-phosphate synthase pdxS subunit: pdxS (PQ477_13965); pyridoxal 5'-phosphate synthase pdxT subunit: pdxT (PQ477_13970).
* 4-Amino-4-deoxychorismate => 4-Aminobenzoate. 4-Amino-4-deoxychorismate <=> 4-Aminobenzoate + Pyruvate (R05553, EC 4.1.3.38). Catalysed by 4-amino-4-deoxychorismate lyase: pabC (PQ477_08170).
* Phylloquinone => Phylloquinol. Phylloquinone + NADH + H+ <=> Phylloquinol + NAD+ (R03816, EC 1.6.5.2). Catalysed by NAD(P)H dehydrogenase (quinone): PQ477_09305.
* Heme => Heme O. Heme + H2O + trans,trans-Farnesyl diphosphate <=> Heme O + Diphosphate (R07411, EC 2.5.1.141). Catalysed by heme o synthase: cyoE (PQ477_02135).
* Heme O => Heme A. Heme O + H2O + 2 Acceptor <=> Heme A + 2 Reduced acceptor (R07412, EC 1.17.99.9). Catalysed by heme a synthase: PQ477_11050, PQ477_20765.
* GTP => 7,8-Dihydroneopterin 3'-triphosphate. GTP + H2O <=> 7,8-Dihydroneopterin 3'-triphosphate + Formate (R00424, EC 3.5.4.16). Catalysed by GTP cyclohydrolase IA: folE; GTP cyclohydrolase IB: folE2.
* 7,8-Dihydroneopterin 3'-triphosphate => 6-Pyruvoyltetrahydropterin. 7,8-Dihydroneopterin 3'-triphosphate <=> 6-Pyruvoyltetrahydropterin + Triphosphate (R04286, EC 4.2.3.12). Catalysed by 6-pyruvoyltetrahydropterin/6-carboxytetrahydropterin synthase: queD (PQ477_19460).
* 4-Methyl-5-(2-phosphooxyethyl)thiazole + 4-Amino-5-hydroxymethyl-2-methylpyrimidine diphosphate => Thiamin monophosphate. 4-Amino-5-hydroxymethyl-2-methylpyrimidine diphosphate + 4-Methyl-5-(2-phosphooxyethyl)thiazole <=> Diphosphate + Thiamin monophosphate (R03223, EC 2.5.1.3). Catalysed by thiamine-phosphate pyrophosphorylase: thiE.
* Menaquinone => Menaquinol. Menaquinone + H+ + NADH <=> Menaquinol + NAD+ (R02964, EC 1.6.5.2). Catalysed by NAD(P)H dehydrogenase (quinone): PQ477_09305.
* NAD+ => NADP+. ATP + NAD+ <=> ADP + NADP+ (R00104, EC 2.7.1.23). Catalysed by NAD+ kinase: PQ477_00600.
* Dihydrofolate <=> Folate. Dihydrofolate + NAD+ <=> Folate + NADH + H+ (R02235, EC 1.5.1.3). Catalysed by dihydrofolate reductase: PQ477_02455.
* Folate => Tetrahydrofolate. Tetrahydrofolate + 2 NAD+ <=> Folate + 2 NADH + 2 H+ (R00937, EC 1.5.1.3). Catalysed by dihydrofolate reductase: PQ477_02455.
* Tetrahydrofolate <=> THF-L-glutamate. ATP + Tetrahydrofolate + L-Glutamate <=> ADP + Orthophosphate + THF-L-glutamate (R00942, EC 6.3.2.17). Catalysed by dihydrofolate synthase / folylpolyglutamate synthase: PQ477_01100.
* Folate => Tetrahydrofolate. Tetrahydrofolate + 2 NADP+ <=> Folate + 2 NADPH + 2 H+ (R00940, EC 1.5.1.3). Catalysed by dihydrofolate reductase: PQ477_02455.
* Dihydrofolate <=> Folate. Dihydrofolate + NADP+ <=> Folate + NADPH + H+ (R02236, EC 1.5.1.3). Catalysed by dihydrofolate reductase: PQ477_02455.
* Thiamine => 5-(2-Hydroxyethyl)-4-methylthiazole + 4-Amino-5-hydroxymethyl-2-methylpyrimidine. Thiamine + H2O <=> 4-Amino-5-hydroxymethyl-2-methylpyrimidine + 5-(2-Hydroxyethyl)-4-methylthiazole + H+ (R02133, EC 3.5.99.2). Catalysed by thiaminase (transcriptional activator TenA): tenA (PQ477_04035), tenA (PQ477_04265).
* 4-Amino-5-hydroxymethyl-2-methylpyrimidine => 4-Amino-2-methyl-5-(phosphooxymethyl)pyrimidine. ATP + 4-Amino-5-hydroxymethyl-2-methylpyrimidine <=> ADP + 4-Amino-2-methyl-5-(phosphooxymethyl)pyrimidine (R03471, EC 2.7.1.49). Catalysed by hydroxymethylpyrimidine/phosphomethylpyrimidine kinase: thiD.
* 5-(2-Hydroxyethyl)-4-methylthiazole => 4-Methyl-5-(2-phosphooxyethyl)thiazole. ATP + 5-(2-Hydroxyethyl)-4-methylthiazole <=> ADP + 4-Methyl-5-(2-phosphooxyethyl)thiazole (R04448, EC 2.7.1.50). Catalysed by hydroxyethylthiazole kinase: thiM (PQ477_02225).
* Enzyme N6-(dihydrolipoyl)lysine <=> Enzyme N6-(lipoyl)lysine. Enzyme N6-(dihydrolipoyl)lysine + NAD+ <=> Enzyme N6-(lipoyl)lysine + NADH + H+ (R07618, EC 1.8.1.4). Catalysed by dihydrolipoyl dehydrogenase: lpdA (PQ477_00035), lpdA (PQ477_00195), PQ477_12615.
* Pyridoxal <=> Pyridoxal phosphate. ATP + Pyridoxal <=> ADP + Pyridoxal phosphate (R00174, EC 2.7.1.35). Catalysed by pyridoxine kinase: pdxK (PQ477_06590).
* L-Methionine => S-Adenosyl-L-methionine. Orthophosphate + Diphosphate + S-Adenosyl-L-methionine <=> ATP + L-Methionine + H2O (R00177, EC 2.5.1.6). Catalysed by S-adenosylmethionine synthetase: metK (PQ477_02020).
* Nicotinate => Nicotinate D-ribonucleotide. Nicotinate D-ribonucleotide + Diphosphate + ADP + Orthophosphate <=> Nicotinate + 5-Phospho-alpha-D-ribose 1-diphosphate + ATP + H2O + H+ (R01724, EC 6.3.4.21). Catalysed by nicotinate phosphoribosyltransferase: PQ477_06775.
* Cob(I)alamin => Cobamide coenzyme. ATP + Cob(I)alamin <=> Triphosphate + Cobamide coenzyme (R01492, EC 2.5.1.17). Catalysed by cob(I)alamin adenosyltransferase: PQ477_19255.
* Pyridoxine <=> Pyridoxine phosphate. ATP + Pyridoxine <=> ADP + Pyridoxine phosphate (R01909, EC 2.7.1.35). Catalysed by pyridoxine kinase: pdxK.
* L-Cysteine => [Enzyme]-S-sulfanylcysteine. [Enzyme]-cysteine + L-Cysteine <=> [Enzyme]-S-sulfanylcysteine + L-Alanine (R07460, EC 2.8.1.7). Catalysed by cysteine desulfurase: PQ477_01770, PQ477_15285, PQ477_15480.
* Octanoic acid => [Lipoyl-carrier protein E2]-N6-octanoyl-L-lysine. ATP + Octanoic acid + Lipoyl-carrier protein E2 <=> [Lipoyl-carrier protein E2]-N6-octanoyl-L-lysine + AMP + Diphosphate (R12429, EC 6.3.1.20). Catalysed by lipoate---protein ligase: PQ477_15580.
* 7,8-Dihydrobiopterin => Tetrahydrobiopterin. Tetrahydrobiopterin + NADP+ <=> 7,8-Dihydrobiopterin + NADPH + H+ (R11765, EC 1.5.1.3). Catalysed by dihydrofolate reductase: PQ477_02455.
* THF-polyglutamate <=> THF-polyglutamate. ATP + THF-polyglutamate(n) + L-Glutamate <=> ADP + Orthophosphate + THF-polyglutamate(n+1) (R04241, EC 6.3.2.17). Catalysed by dihydrofolate synthase / folylpolyglutamate synthase: PQ477_01100.

[Modules complete in this genome]
* Riboflavin biosynthesis, plants and bacteria, GTP => riboflavin/FMN/FAD (M00125)
* Tetrahydrofolate biosynthesis, GTP => THF (M00126)
* Adenine ribonucleotide biosynthesis, IMP => ADP,ATP (M00049)
* Pyrimidine ribonucleotide biosynthesis, UMP => UDP/UTP,CDP/CTP (M00052)
* NAD biosynthesis, aspartate => quinolinate => NAD (M00115)
* Pantothenate biosynthesis, valine/L-aspartate => pantothenate (M00119)
* Coenzyme A biosynthesis, pantothenate => CoA (M00120)
* Siroheme biosynthesis, glutamyl-tRNA => siroheme (M00846)
* Lipoic acid biosynthesis, animals and bacteria, octanoyl-ACP => dihydrolipoyl-H => dihydrolipoyl-E2 (M00883)
* Molybdenum cofactor biosynthesis, GTP => molybdenum cofactor (M00880)
* Heme biosynthesis, bacteria, glutamyl-tRNA => coproporphyrin III => heme (M00926)
* Pyridoxal phosphate biosynthesis, R5P + glyceraldehyde-3P + glutamine => pyridoxal-P (M00916)
